One subsystem of SRR9205655.asm1 (Gibbons-Lab/2021_microbiome_course_data), a genome-scale metabolic model of an organism or community that the file does not name: 4 reactions and 1 gene.
The model file names no subsystems; reactions are grouped by the subsystem or pathway that their identifiers have in BiGG, VMH, KEGG or MetaCyc, so a group may be only a fragment of its pathway.

1. Hydroxymethylglutaryl CoA reductase, EC 1.1.1.34
   Coenzyme A + R Mevalonate + 2 Nicotinamide adenine dinucleotide phosphate ⇌ 2 H+ + Hydroxymethylglutaryl CoA + 2 Nicotinamide adenine dinucleotide phosphate - reduced  (cytosol)

2. Mevalonate kinase  atp, EC 2.7.1.36
   ATP + R Mevalonate → R 5 Phosphomevalonate + ADP + H+  (cytosol)
   Genes: k141_73_12

3. Phosphomevalonate kinase, EC 2.7.4.2
   R 5 Phosphomevalonate + ATP → R 5 Diphosphomevalonate + ADP  (cytosol)

4. Diphosphomevalonate decarboxylase, EC 4.1.1.33
   R 5 Diphosphomevalonate + ATP → ADP + CO2 + Isopentenyl diphosphate + Phosphate  (cytosol)

Subsystem: Sterol Biosynthesis